Anoxybacillus_SEED_model (itsamit/GCM): Pyruvate metabolism
Organism: an organism or community that the file does not name
10 reactions and 10 genes.
The model file names no subsystems; reactions are grouped by the subsystem or pathway that their identifiers have in BiGG, VMH, KEGG or MetaCyc, so a group may be only a fragment of its pathway.

1. Lactate ferricytochrome c 2 oxidoreductase, EC 1.1.2.4
   2 Cytochrome + D-Lactate <=> Pyruvate + 2 H+ + 2 Cytochrome  (cytosol_0)
   Genes: fig|6666666.1000596.peg.2797

2. Lactate NAD plus oxidoreductase, EC 1.1.1.28
   NAD + D-Lactate <=> NADH + Pyruvate + H+  (cytosol_0)
   Genes: fig|6666666.1000596.peg.2797 or fig|6666666.1000596.peg.2797

3. (S)-Lactate:ferricytochrome-c 2-oxidoreductase, EC 1.1.2.3
   2 Cytochrome + L-Lactate <=> Pyruvate + 2 H+ + 2 Cytochrome  (cytosol_0)
   Genes: fig|6666666.1000596.peg.3969

4. Acetyl-CoA:formate C-acetyltransferase, EC 2.3.1.54
   Acetyl-CoA + Formate <=> CoA + Pyruvate  (cytosol_0)
   Genes: fig|6666666.1000596.peg.2602 or fig|6666666.1000596.peg.2601

5. diphosphate acetate phosphotransferase, EC 2.7.2.12
   PPi + Acetate <=> Phosphate + Acetylphosphate  (cytosol_0)
   Genes: fig|6666666.1000596.peg.1051

6. S lactate acetaldehyde lyase formate forming, EC 4.1.2.36
   L-Lactate <=> Formate + Acetaldehyde  (cytosol_0)
   Genes: fig|6666666.1000596.peg.1873

7. acetyl CoA glyoxylate C acetyltransferase thioester hydrolysing carboxymethyl forming, EC 2.3.3.9, 4.1.3.2
   H2O + Acetyl-CoA + Glyoxalate => CoA + H+ + L-Malate  (cytosol_0)
   Genes: fig|6666666.1000596.peg.3986

8. (S)-Malate:(acceptor) oxidoreductase, EC 1.1.5.4
   FAD + H+ + L-Malate <=> Oxaloacetate + FADH2  (cytosol_0)
   Genes: fig|6666666.1000596.peg.145

9. (S)-Malate:NADP+ oxidoreductase(oxaloacetate-decarboxylating), EC 1.1.1.40
   NADP + L-Malate => NADPH + CO2 + Pyruvate  (cytosol_0)
   Genes: fig|6666666.1000596.peg.2723

10. S Lactoylglutathione methylglyoxal lyase isomerizing, EC 4.4.1.5
   (R)-S-Lactoylglutathione <=> GSH + 2-Oxopropanal  (cytosol_0)
   Genes: fig|6666666.1000596.peg.2249